AGORA2 Enterococcus durans ERR2230121: Thiamine metabolism
Organism: Enterococcus durans ERR2230121
4 reactions and 6 genes.

1. hydroxymethylpyrimidine kinase (ATP) (HMPK1), EC 2.7.1.49
   4-Amino-5-hydroxymethyl-2-methylpyrimidine + ATP → 4-Amino-2-methyl-5-phosphomethylpyrimidine + ADP + H+  (cytosol)
   Genes: ERR2230121.contigs.RAST.CDS.1296 or ERR2230121.contigs.RAST.CDS.1522

2. phosphomethylpyrimidine kinase (PMPK), EC 2.7.4.7
   4-Amino-2-methyl-5-phosphomethylpyrimidine + ATP → 2-Methyl-4-amino-5-hydroxymethylpyrimidine diphosphate + ADP  (cytosol)
   Genes: ERR2230121.contigs.RAST.CDS.1522 or ERR2230121.contigs.RAST.CDS.1296

3. thiazole phosphate synthesis (THZPSN)
   ATP + L-cysteine + 1-deoxy-D-xylulose 5-phosphate + L-tyrosine → 4-Hydroxy-benzyl alcohol + 4-Methyl-5-(2-phosphoethyl)-thiazole + L-alanine + AMP + CO2 + H2O + H+ + Diphosphate  (cytosol)
   Genes: unknown genes and (ERR2230121.contigs.RAST.CDS.1093 or ERR2230121.contigs.RAST.CDS.2178 or ERR2230121.contigs.RAST.CDS.2821)

4. Thiamin Pyrophosphokinase (Ec 2.7.6.2) (TMDPK)
   ATP + Thiamin → AMP + H+ + Thiamine diphosphate  (cytosol)
   Genes: ERR2230121.contigs.RAST.CDS.1658